Pathway: Bacterial secretion system - Bacillus subtilis subsp. natto BEST195
KEGG pathway bso03070
Organism: Bacillus subtilis subsp. natto BEST195 (Prokaryotes > Bacteria > Bacilli > Bacillus)
Projected from a reference pathway through KEGG orthologs, so not all of it need apply to this organism.
Class: Environmental Information Processing > Membrane transport

[Genes]
- secDF (BSNT_09165): bifunctional preprotein translocase subunit SecD/SecF [K12257]
- secE (BSNT_06390): preprotein translocase subunit SecE [K03073]
- BSNT_09944: hypothetical protein [K03075]
- secY (BSNT_06422): preprotein translocase subunit SecY [K03076]
- yajC (BSNT_09170): preprotein translocase subunit YajC [K03210]
- yqjG (BSNT_08818): OxaA-like protein precursor [K03217]
- spoIIIJ (BSNT_10822): OxaA-like protein precursor [K03217]
- secA (BSNT_10157): preprotein translocase subunit SecA [K03070; EC 7.4.2.8]
- ftsY (BSNT_08106): signal recognition particle, docking protein [K03110]
- ffh (BSNT_08109): signal recognition particle-like (SRP) component [K03106; EC 3.6.5.4]
- tatAD (BSNT_06578): component of the twin-arginine pre-protein translocation pathway [K03116]
- tatAY (BSNT_06971): component of the twin-arginine pre-protein translocation pathway [K03116]
- tatAC (BSNT_08347): component of the twin-arginine pre-protein translocation pathway [K03116]
- tatCD (BSNT_06579): component of the twin-arginine pre-protein translocation pathway [K03118]
- tatCY (BSNT_06972): component of the twin-arginine pre-protein translocation pathway [K03118]
